One subsystem of model_modified (SysBioChalmers/EnzymeConstrained_humanModels), a genome-scale metabolic model of Homo sapiens: 62 reactions and 58 genes.

- ADP + CTP <=> ATP + CDP in the mitochondria. HMR_4030 (EC 2.7.4.6), encoded by NME1-NME2 or NME3 or NME4 or NME7 or NME6 or NME1 or NME2. PMID 132087.
- ADP + dCTP <=> ATP + dCDP in the cytosol. HMR_4670 (EC 2.7.4.6), encoded by NME1-NME2 or NME3 or NME4 or NME7 or NME6 or NME1 or NME2. PMID 11768308, 2546816, 2832402.
- ADP + dCDP <=> ATP + dCMP in the cytosol. HMR_4512 (EC 2.7.4.14), encoded by CMPK1. PMID 10462544, 11912132.
- dCMP + H2O => deoxycytidine + Pi in the cytosol. HMR_4510 (EC 3.1.3.5), encoded by NT5C2 or NT5C3A or NT5C or NT5E or NT5C3B or RBAK or NT5M. PMID 11690631, 17405878, 6284244, 7999131.
- ATP + deoxycytidine => ADP + dCMP + H+ in the cytosol. HMR_4513 (EC 2.7.1.74), encoded by DCK. PMID 12036920, 1657002, 213049, 8399394, 9342341, 9593124.
- deoxycytidine + H2O => deoxyuridine + NH3 in the cytosol. HMR_4514 (EC 3.5.4.14), encoded by CDA.
- deoxyuridine + dGTP => dGDP + dUMP + H+ in the cytosol. HMR_6623 (EC 2.7.1.21), encoded by TK1. PMID 11812127.
- dUMP + H2O => deoxyuridine + Pi in the cytosol. HMR_4642 (EC 3.1.3.-), encoded by NT5C or NT5M.
- 5,10-methylene-THF + dUMP <=> dihydrofolate + dTMP in the cytosol. HMR_4644 (EC 2.1.1.45), encoded by TYMS. PMID 15375535, 15992031, 34155, 3567221, 8621617.
- dTMP + H2O => Pi + thymidine in the cytosol. HMR_4056 (EC 3.1.3.5, 3.1.3.35), encoded by NT5C2 or NT5C3A or NT5C or NT5E or NT5C3B or RBAK or NT5M. PMID 14235544, 15262124, 15990964.
- 2-deoxy-D-ribose-1-phosphate + thymine <=> Pi + thymidine in the cytosol. HMR_4485 (EC 2.4.2.1, 2.4.2.4), encoded by TYMP or PNP. PMID 15262124, 15990964.
- ADP + dTDP <=> ATP + dTMP in the cytosol. HMR_4637 (EC 2.7.4.12, 2.7.4.9), encoded by DTYMK. PMID 8845311.
- ADP + dUTP <=> ATP + dUDP in the cytosol. HMR_4673 (EC 2.7.4.6), encoded by NME1-NME2 or NME3 or NME4 or NME7 or NME6 or NME1 or NME2. PMID 132087.
- ATP + dUDP => ADP + dUTP in the mitochondria. HMR_4675 (EC 2.7.4.6), encoded by NME1-NME2 or NME3 or NME4 or NME7 or NME6 or NME1 or NME2. PMID 132087.
- dUTP + H2O => dUMP + H+ + PPi in the mitochondria. HMR_4643 (EC 3.6.1.23, 3.6.1.19), encoded by ITPA or DUT. PMID 8631816.
- dUTP + H2O + oxidized thioredoxin <=> thioredoxin + UTP in the mitochondria. HMR_6621 (EC 1.17.4.1), encoded by (TXN2 or TXN) and RRM2B and RRM1 and RRM2. PMID 6997299, 8483833.
- thioredoxin + UTP <=> dUTP + H2O + mitooxidized thioredoxin in the mitochondria. Ribonucleoside-Diphosphate Reductase (EC 1.17.4.1), no gene assigned. PMID 6997299, 8483833.
- dADP + dTTP <=> dATP + dTDP in the mitochondria. HMR_6615 (EC 2.7.4.6), encoded by NME1-NME2 or NME3 or NME4 or NME7 or NME6 or NME1 or NME2. PMID 3026468.
- dADP + dTDP <=> dATP + dTMP in the mitochondria. HMR_6612 (EC 2.7.4.9), encoded by DTYMK. PMID 8024690.
- dTMP + H2O => Pi + thymidine in the mitochondria. HMR_4484 (EC 3.1.3.5, 3.1.3.35), encoded by NT5C2 or NT5C3A or NT5C or NT5E or NT5C3B or RBAK or NT5M. PMID 14235544, 15262124, 15990964.
- ATP + dTMP => ADP + dTDP in the mitochondria. DTMP Kinase in Mitochondria (EC 2.7.4.12, 2.7.4.13, 2.7.4.9), encoded by DTYMK. PMID 17403938.
- dADP + dTTP <=> dATP + dTDP in the nucleus. HMR_6616 (EC 2.7.4.6), encoded by NME1-NME2 or NME3 or NME4 or NME7 or NME6 or NME1 or NME2. PMID 3026468.
- H+ + NADPH + oxidized thioredoxin => NADP+ + thioredoxin in the cytosol. HMR_3931 (EC 1.8.1.9), encoded by TXNRD2 or TXNRD3 or TXNRD1. PMID 10462449, 11060283, 15110392.
- ADP + UDP <=> ATP + UMP in the cytosol. HMR_4008 (EC 2.7.4.14, 2.7.4.4), encoded by CMPK1. PMID 10462544, 11912132, 132087, 7581800, 8867780.
- H2O + UMP => Pi + uridine in the cytosol. HMR_3970 (EC 3.1.3.5), encoded by NT5C2 or NT5C3A or NT5C or NT5E or NT5C3B or NT5M.
- ITP + uridine => H+ + IDP + UMP in the cytosol. HMR_3969 (EC 2.7.1.48), encoded by UCK1 or UCK2.
- Pi + uridine <=> ribose-1-phosphate + uracil in the cytosol. HMR_4579 (EC 2.4.2.3), encoded by UPP1. PMID 8339277.
- PRPP + uracil => PPi + UMP in the cytosol. HMR_4343 (EC 2.4.2.9), encoded by UPRT.
- 5,6-Dihydrouracil + NADP+ <=> H+ + NADPH + uracil in the cytosol. HMR_4345 (EC 1.3.1.2), encoded by DPYD. PMID 15450176, 8429016.
- ATP + uridine => ADP + H+ + UMP in the cytosol. HMR_5299 (EC 2.7.1.48), encoded by UCK1 or UCK2 or UCKL1. PMID 11306702, 9923963.
- dUTP + uridine => dUDP + H+ + UMP in the cytosol. HMR_5352 (EC 2.7.1.48), encoded by UCK1 or UCK2 or UCKL1. PMID 11306702, 11494055, 64250, 9923963.
- 2 ATP + glutamine + H2O + HCO3- => 2 ADP + carbamoyl-phosphate + glutamate + 2 H+ + Pi in the cytosol. HMR_4034 (EC 6.3.5.5), encoded by CAD. PMID 2472341, 29209, 8089153.
- H+ + N-carbamoyl-L-aspartate + Pi <=> aspartate + carbamoyl-phosphate in the cytosol. HMR_4050 (EC 2.1.3.2), encoded by CAD. PMID 13319326, 29209.
- H+ + orotidine-5-phosphate => CO2 + UMP in the cytosol. HMR_4036 (EC 4.1.1.23), encoded by UMPS. PMID 856170, 8631878, 9042911.
- H2O + UDP => H+ + Pi + UMP in the endoplasmic reticulum. HMR_4059 (EC 3.6.1.5, 3.6.1.6), encoded by ENTPD2 or CANT1 or ENTPD5 or ENTPD4 or ENTPD6. PMID 10858452.
- H2O + UDP => H+ + Pi + UMP in the extracellular. HMR_4060 (EC 3.6.1.5, 3.6.1.6), encoded by ENTPD2 or CANT1 or ENTPD5 or ENTPD4 or ENTPD6. PMID 10858452.
- H2O + UDP-glucose => glucose-1-phosphate + 2 H+ + UMP in the cytosol. HMR_4127 (EC 3.6.1.8, 3.6.1.9, 3.6.1.45), encoded by NUDT14. PMID 11579996, 11946484, 12429023, 12846830, 1315502, 2822037, 2848456, 3001038, 4403504, 7532398, 7860751, 8001561.
- CMP + H2O => cytidine + Pi in the cytosol. HMR_4177 (EC 3.1.3.5), encoded by NT5C2 or NT5C3A or NT5C or NT5E or NT5C3B or RBAK or NT5M. PMID 7479738.
- cytidine + GTP => CMP + GDP + H+ in the cytosol. HMR_4182 (EC 2.7.1.-), encoded by FAM20B or FN3KRP or NOL9 or FN3K or FGGY.
- cytidine + H2O => NH3 + uridine in the cytosol. HMR_4580 (EC 3.5.4.5), encoded by CDA. PMID 17066440, 17560270, 17640070, 17672864, 18306229.
- cytidine + dUTP => CMP + dUDP + H+ in the cytosol. HMR_4676 (EC 2.7.1.48), encoded by UCK1 or UCK2 or UCKL1. PMID 11306702, 9923963.
- CMP + H2O => cytidine + Pi in the extracellular. HMR_4179 (EC 3.1.3.5), encoded by NT5C2 or NT5C3A or NT5C or NT5E or NT5C3B or RBAK or NT5M. PMID 7479738.
- H+ + PEP + UDP => pyruvate + UTP in the cytosol. HMR_4210 (EC 2.7.1.40), encoded by PKM. PMID 1009117, 7154942.
- dTDP + H+ + PEP <=> dTTP + pyruvate in the cytosol. HMR_6627 (EC 2.7.1.40), encoded by PKM. PMID 8967971, 10585400.
- dADP + dTTP <=> dATP + dTDP in the cytosol. HMR_6614 (EC 2.7.4.6), encoded by NME1-NME2 or NME3 or NME4 or NME7 or NME6 or NME1 or NME2. PMID 3026468.
- ADP + dTTP <=> ATP + dTDP in the cytosol. HMR_4635 (EC 2.7.4.6), encoded by NME1-NME2 or NME3 or NME4 or NME7 or NME6 or NME1 or NME2. PMID 132087.
- ADP + UTP <=> ATP + UDP in the cytosol. HMR_4006 (EC 2.7.4.6), encoded by NME1-NME2 or NME3 or NME4 or NME7 or NME6 or NME1 or NME2. PMID 132087.
- ATP + NH3 + UTP => ADP + CTP + H+ + Pi in the cytosol. HMR_4032 (EC 6.3.4.2), encoded by CTPS2 or CTPS1. PMID 10064135, 7695960, 8365402, 932036.
- ADP + CTP <=> ATP + CDP in the cytosol. HMR_4028 (EC 2.7.4.6), encoded by NME1-NME2 or NME3 or NME4 or NME7 or NME6 or NME1 or NME2. PMID 132087.
- ATP + glutamine + H2O + UTP => ADP + CTP + glutamate + 2 H+ + Pi in the cytosol. HMR_4194 (EC 6.3.4.2), encoded by CTPS2 or CTPS1. PMID 16820675, 932036.
- H2O + UTP => H+ + PPi + UMP in the extracellular. HMR_4211 (EC 3.6.1.19), encoded by ITPA. PMID 15652174, 16752921, 17095758.
- 5,6-Dihydrouracil + H2O => 3-ureidopropionate + H+ in the cytosol. HMR_4346 (EC 3.5.2.2), encoded by DPYSL2 or DPYSL3. PMID 2827580.
- H+ + NADH + thymine => dihydrothymine + NAD+ in the cytosol. HMR_4470 (EC 1.3.1.2), encoded by DPYD. PMID 1260500, 8615641.
- H+ + NADH + thymine => dihydrothymine + NAD+ in the mitochondria. HMR_4471 (EC 1.3.1.2), encoded by DPYD. PMID 1260500, 8615641.
- H+ + NADPH + thymine => dihydrothymine + NADP+ in the cytosol. HMR_4472 (EC 1.3.1.2), encoded by DPYD. PMID 15450176.
- orotidine-5-phosphate + PPi <=> orotate + PRPP in the cytosol. HMR_4577 (EC 2.4.2.10), encoded by UMPS. PMID 6338005.
- (S)-dihydroorotate [cytosol] + ubiquinone [mitochondria] <=> orotate [cytosol] + ubiquinol [mitochondria]. HMR_4575 (EC 1.3.5.2, 1.3.1.14), encoded by DHODH. PMID 184741, 199900, 216313, 2540819, 3733756, 6186531, 7196415, 8925840, 9179295.
- (S)-dihydroorotate + H2O <=> H+ + N-carbamoyl-L-aspartate in the cytosol. HMR_4608 (EC 3.5.2.3), encoded by CAD. PMID 2903106, 4831620.
- thioredoxin + UTP => dUTP + H2O + oxidized thioredoxin in the nucleus. HMR_6622 (EC 1.17.4.1), encoded by (TXN2 or TXN) and RRM2B and RRM1 and RRM2. PMID 6997299, 8483833.
- deoxyuridine + dGTP => dGDP + dUMP + H+ in the mitochondria. HMR_6624 (EC 2.7.1.21), encoded by TK2. PMID 11812127.
- 2-deoxy-D-ribose-1-phosphate + H2O => deoxyribose + Pi in the cytosol. HMR_8072, no gene assigned.
- H2O + dGTP <=> H+ + PPi + dGMP in the extracellular. 2-Deoxyguanosine 5-Triphosphate Pyrophosphohydrolase (EC 3.6.1.19), encoded by ITPA. PMID 15652174, 16752921, 17095758.

Subsystem: Pyrimidine metabolism